# Sulfur cycle - Photorhabdus laumondii subsp. laumondii DSPV002N
KEGG pathway plum01320
Organism: Photorhabdus laumondii subsp. laumondii DSPV002N (Prokaryotes > Bacteria > Enterobacteria > Photorhabdus)
Genes are placed on KEGG's reference pathway by orthology. The organism may not use every step.
Only part of this genome's gene assignments is listed here.
Class: Pathway map

Assimilatory sulfate reduction, sulfate => H2S (module M00176, complete in this genome):
1. Sulfate => Adenylyl sulfate. ATP + Sulfate <=> Diphosphate + Adenylyl sulfate (R00529, EC 2.7.7.4). Catalysed by sulfate adenylyltransferase subunit 1: cysN (A4R40_03550); sulfate adenylyltransferase subunit 2: A4R40_03545.
2. Adenylyl sulfate => 3'-Phosphoadenylyl sulfate. ATP + Adenylyl sulfate <=> ADP + 3'-Phosphoadenylyl sulfate (R00509, EC 2.7.1.25). Catalysed by adenylylsulfate kinase: A4R40_03555.
3. 3'-Phosphoadenylyl sulfate => Sulfite. Thioredoxin + 3'-Phosphoadenylyl sulfate <=> Thioredoxin disulfide + Sulfite + Adenosine 3',5'-bisphosphate (R02021, EC 1.8.4.8). Catalysed by phosphoadenosine phosphosulfate reductase: A4R40_03525.
4. Sulfite => Hydrogen sulfide. Hydrogen sulfide + 3 NADP+ + 3 H2O <=> Sulfite + 3 NADPH + 3 H+ (R00858, EC 1.8.1.2). Catalysed by sulfite reductase (NADPH) flavoprotein alpha-component: cysJ (A4R40_03515); sulfite reductase (NADPH) hemoprotein beta-component: A4R40_03520.

Further reactions:
  Hydrogen sulfide => L-Cysteine. O-Acetyl-L-serine + Hydrogen sulfide <=> L-Cysteine + Acetate (R00897, EC 2.5.1.47). Catalysed by cysteine synthase: A4R40_06970, A4R40_19205.

Modules complete in this genome:
  Cysteine biosynthesis, serine => cysteine (M00021)
  Assimilatory sulfate reduction, sulfate => H2S (M00176)
